Histidine metabolism in Lactiplantibacillus plantarum WCFS1
Subsystem of LPL_RA5 (Devlin-Moyer/macaw), a genome-scale metabolic model of Lactiplantibacillus plantarum WCFS1. It holds 13 reactions and 17 genes.

- Diphosphate + 1-(5-Phospho-D-ribosyl)-ATP <=> ATP + 5-Phospho-alpha-D-ribose 1-diphosphate in the system. 1-(5-phospho-D-ribosyl)-ATP:diphosphate phospho-alpha-D-ribosyl-transferase (EC 2.4.2.17), encoded by lp_2560 or lp_2561.
- H2O + L-Histidinol phosphate <=> Orthophosphate + L-Histidinol in the system. L-histidinol-phosphate phosphohydrolase (EC 3.1.3.15), encoded by lp_2558 or lp_2563.
- NAD+ + L-Histidinol <=> NADH + H+ + L-Histidinal in the system. L-Histidinol:NAD+ oxidoreductase (EC 1.1.1.23), encoded by lp_2559.
- H2O + NAD+ + L-Histidinal <=> NADH + H+ + L-Histidine in the system. L-histidinal:NAD+ oxidoreductase (EC 1.1.1.23), encoded by lp_2559.
- 2-Oxoglutarate + L-Histidinol phosphate <=> L-Glutamate + 3-(Imidazol-4-yl)-2-oxopropyl phosphate in the system. 5-Amino-2-oxopentanoate:2-oxoglutarate aminotransferase (EC 2.6.1.9), encoded by lp_2551.
- L-Glutamine + N-(5'-Phospho-D-1'-ribulosylformimino)-5-amino-1-(5''-phospho-D-ribosyl)-4-imidazolecarboxamide <=> L-Glutamate + D-erythro-1-(Imidazol-4-yl)glycerol 3-phosphate + 1-(5'-Phosphoribosyl)-5-amino-4-imidazolecarboxamide in the system. Imidazole-glycerol-3-phosphate synthase (EC 2.4.2.-, 4.1.3.-), encoded by lp_2557 or lp_2554.
- D-erythro-1-(Imidazol-4-yl)glycerol 3-phosphate <=> H2O + 3-(Imidazol-4-yl)-2-oxopropyl phosphate in the system. D-erythro-1-(Imidazol-4-yl)glycerol 3-phosphate hydro-lyase (EC 4.2.1.19), encoded by lp_2558.
- H2O + 1-(5-Phospho-D-ribosyl)-ATP <=> Diphosphate + Phosphoribosyl-AMP in the system. Phosphoribosyl-ATP pyrophosphohydrolase (EC 3.6.1.31), encoded by lp_2553 or lp_2552.
- H2O + Phosphoribosyl-AMP <=> 5-(5-Phospho-D-ribosylaminoformimino)-1-(5-phosphoribosyl)-imidazole-4-carboxamide in the system. 1-(5-phospho-D-ribosyl)-AMP 1,6-hydrolase (EC 3.5.4.19), encoded by lp_2553 or lp_2552.
- 5-(5-Phospho-D-ribosylaminoformimino)-1-(5-phosphoribosyl)-imidazole-4-carboxamide <=> N-(5'-Phospho-D-1'-ribulosylformimino)-5-amino-1-(5''-phospho-D-ribosyl)-4-imidazolecarboxamide in the system. N-(5'-phospho-D-ribosylformimino)-5-amino-1- (5''-phospho-D-ribosyl)-4-imidazolecarboxamide ketol-isomerase; (EC 5.3.1.16), encoded by lp_2556.
- H2O + NAD+ + Imidazole-4-acetaldehyde => NADH + H+ + Imidazole-4-acetate in the system. Imidazole acetaldehyde:NAD+ oxidoreductase (EC 1.2.1.3), encoded by lp_0047.
- H2O + NAD+ + Methylimidazole acetaldehyde => NADH + H+ + Methylimidazoleacetic acid in the system. 3-Methylimidazole acetaldehyde:NAD+ oxidoreductase (EC 1.2.1.5), encoded by lp_0047.
- Reduced acceptor + Urocanate => Acceptor + Dihydrourocanate in the system. dihydrourocanate:acceptor oxidoreductase (EC 1.3.99.33), encoded by lp_1113 or lp_1425 or lp_3491 or lp_0952 or lp_0055.

Genes: lp_2560, lp_2561, lp_2559, lp_2558, lp_2563, lp_2551, lp_2553, lp_2552, lp_0047, lp_2557, lp_2554, lp_2556, lp_1113, lp_1425, lp_3491, lp_0952, lp_0055